adenosylcobinamide-GDP salvage from cobinamide I in an organism or community that the file does not name
Subsystem of genome6 (anttonalberdi/metadeep), a genome-scale metabolic model of an organism or community that the file does not name. It holds 5 reactions and 1 gene.
The model file names no subsystems; reactions are grouped by the subsystem or pathway that their identifiers have in BiGG, VMH, KEGG or MetaCyc, so a group may be only a fragment of its pathway.

1. RXN-19342
   cob(II)inamide + a -> [corrinoid adenosyltranferase]-cob(II)inamide  (cytosol)

2. RXN-19338
   a [reduced flavoprotein] + 2 [corrinoid adenosyltranferase]-cob(II)inamide -> an [oxidized flavoprotein] + 2 H+ + 2 [corrinoid adenosyltranferase]-cob(I)inamide  (cytosol)

3. RXN-19343
   2 ATP + 2 [corrinoid adenosyltranferase]-cob(I)inamide + 2 H+ -> 2 adenosylcobinamide + 2 triphosphate + 2 a  (cytosol)

4. ATP:adenosylcobinamide phosphotransferase
   adenosylcobinamide + ATP -> H+ + adenosyl-cobinamide phosphate + ADP  (cytosol)
   Genes: NODE_537_length_37713_cov_24.438313_27

5. adenosylcobinamide-phosphate guanylyltransferase
   H+ + adenosyl-cobinamide phosphate + GTP -> adenosylcobinamide-GDP + diphosphate  (cytosol)
   Genes: NODE_537_length_37713_cov_24.438313_27